A KEGG organism pathway
Organism: Xanthomonas oryzae pv. oryzicola CFBP7342 (Prokaryotes > Bacteria > other Gammaproteobacteria > Xanthomonas)
The steps and any description are KEGG's general ones. This genome's genes are matched to them by orthology.
Only part of this genome's gene assignments is listed here.

Reactions
Feruloyl-CoA => 4-Hydroxy-3-methoxyphenyl-beta-hydroxypropanoyl-CoA. Feruloyl-CoA + H2O <=> 4-Hydroxy-3-methoxyphenyl-beta-hydroxypropanoyl-CoA (R05772, EC 4.1.2.61). Catalysed by feruloyl-CoA hydratase/lyase: BE73_19720.
4-Hydroxy-3-methoxyphenyl-beta-hydroxypropanoyl-CoA <=> 4-Hydroxy-3-methoxy-benzaldehyde + Acetyl-CoA (R05773, EC 4.1.2.61). Catalysed by feruloyl-CoA hydratase/lyase: BE73_19720.

Name of this pathway: Biosynthesis of various alkaloids - Xanthomonas oryzae pv. oryzicola CFBP7342
KEGG pathway xoz00996
Class: Metabolism > Biosynthesis of other secondary metabolites
